Lactobacillus_brevis_EW_SEED_model (opencobra/COBRA.papers): Glycerophospholipid metabolism
Organism: Levilactobacillus brevis EW
5 reactions and 5 genes.
The model file names no subsystems; reactions are grouped by the subsystem or pathway that their identifiers have in BiGG, VMH, KEGG or MetaCyc, so a group may be only a fragment of its pathway.

1. sn-Glycero-3-phosphocholine glycerophosphohydrolase (rxn00758_c0), EC 3.1.4.2, 3.1.4.46
   H2O + Glycerophosphocholine → H+ + Glycerol-3-phosphate + Choline  (cytosol_0)
   Genes: LBLWJ_RS0107125 or LBLWJ_RS0102070 or LBLWJ_RS0103490

2. sn-Glycerol-3-phosphate:NADP+ 2-oxidoreductase (rxn00612_c0), EC 1.1.1.94
   NADP + Glycerol-3-phosphate ⇌ NADPH + H+ + Glycerone-phosphate  (cytosol_0)
   Genes: LBLWJ_RS0104290

3. sn-Glycerol-3-phosphate:NAD+ 2-oxidoreductase (rxn00611_c0), EC 1.1.1.8, 1.1.1.94
   NAD + Glycerol-3-phosphate ⇌ NADH + H+ + Glycerone-phosphate  (cytosol_0)
   Genes: LBLWJ_RS0104290

4. CTP:sn-glycerol-3-phosphate cytidylyltransferase (rxn00621_c0), EC 2.7.7.39
   CTP + Glycerol-3-phosphate ⇌ PPi + CDPglycerol  (cytosol_0)
   Genes: LBLWJ_RS0112345

5. sn-Glycero-3-phosphoethanolamine glycerophosphohydrolase (rxn01073_c0), EC 3.1.4.2, 3.1.4.46
   H2O + Glycerophosphoethanolamine → H+ + Glycerol-3-phosphate + Aminoethanol  (cytosol_0)
   Genes: LBLWJ_RS0103490 or LBLWJ_RS0102070 or LBLWJ_RS0107125